A KEGG organism pathway
Organism: Synechocystis sp. PCC 6803 PCC-P (Prokaryotes > Bacteria > Cyanobacteriota > Synechocystis) (part 4 of 7)
Derived from the reference map by orthology, which does not show that the pathway is active here.

## Reaction sequence 50
11. Demethylphylloquinol <=> Phylloquinol. Demethylphylloquinol + S-Adenosyl-L-methionine <=> Phylloquinol + S-Adenosyl-L-homocysteine (R04994, EC 2.1.1.329). Catalysed by demethylphylloquinol methyltransferase: menG (SYNPCCP_0257).

## Reaction sequence 51 (genes listed for only part of it)
1. Uroporphyrinogen III <=> Precorrin 2. Reaction R03194 (cobA, hemD), as in step 1 of reaction sequence 46.
2. Precorrin 2 <=> Precorrin 3A. S-Adenosyl-L-methionine + Precorrin 2 <=> S-Adenosyl-L-homocysteine + Precorrin 3A + H+ (R03948, EC 2.1.1.130). Catalysed by precorrin-2/cobalt-factor-2 C20-methyltransferase: cobI.
3. Precorrin 3A <=> Precorrin 3B. Reaction R05217. No gene is listed for this step.
4. Precorrin 3B <=> Precorrin 4. S-Adenosyl-L-methionine + Precorrin 3B <=> S-Adenosyl-L-homocysteine + Precorrin 4 (R05180, EC 2.1.1.131). Catalysed by cobalt-precorrin 5A hydrolase / cobalt-factor III methyltransferase / precorrin-3B C17-methyltransferase: cbiH.
5. Precorrin 4 <=> Precorrin 5. S-Adenosyl-L-methionine + Precorrin 4 <=> S-Adenosyl-L-homocysteine + Precorrin 5 (R05181, EC 2.1.1.133). Catalysed by precorrin-4/cobalt-precorrin-4 C11-methyltransferase: cbiF.
6. Precorrin 5 <=> Precorrin 6X. Reaction R05219. No gene is listed for this step.
7. Precorrin 6X <=> Precorrin 6Y. Precorrin 6Y + NADP+ <=> Precorrin 6X + NADPH + H+ (R05150, EC 1.3.1.54). Catalysed by precorrin-6A/cobalt-precorrin-6A reductase: cobK.
8. Precorrin 6Y <=> Precorrin 8X. 2 S-Adenosyl-L-methionine + Precorrin 6Y <=> 2 S-Adenosyl-L-homocysteine + Precorrin 8X + CO2 (R05149, EC 2.1.1.132). Catalysed by precorrin-6B C5,15-methyltransferase / cobalt-precorrin-6B C5,C15-methyltransferase: cbiE.
9. Precorrin 8X <=> Hydrogenobyrinate (R05177, EC 5.4.99.61). Catalysed by precorrin-8X/cobalt-precorrin-8 methylmutase: slr1467, cbiC, corR.
10. Hydrogenobyrinate <=> Hydrogenobyrinate a,c diamide. Hydrogenobyrinate + 2 L-Glutamine + 2 ATP + 2 H2O <=> Hydrogenobyrinate a,c diamide + 2 Orthophosphate + 2 L-Glutamate + 2 ADP (R05224, EC 6.3.5.9). Catalysed by cobyrinic acid a,c-diamide synthase: cbiA.
11. Hydrogenobyrinate a,c diamide <=> Cob(II)yrinate a,c diamide. Hydrogenobyrinate a,c diamide + Cobalt ion + ATP + H2O <=> Cob(II)yrinate a,c diamide + Orthophosphate + ADP + H+ (R05227, EC 6.6.1.2). Catalysed by cobaltochelatase CobN: cobN (SYNPCCP_0818).

## Reaction sequence 52 (genes listed for only part of it)
1. GTP <=> 2,5-Diamino-6-(5-phospho-D-ribosylamino)pyrimidin-4(3H)-one. GTP + 4 H2O <=> Formate + 2,5-Diamino-6-(5-phospho-D-ribosylamino)pyrimidin-4(3H)-one + 2 Orthophosphate (R00425, EC 3.5.4.25). Catalysed by 3,4-dihydroxy 2-butanone 4-phosphate synthase / GTP cyclohydrolase II: ribA (SYNPCCP_1614).
2. 2,5-Diamino-6-(5-phospho-D-ribosylamino)pyrimidin-4(3H)-one <=> 5-Amino-6-(5'-phosphoribosylamino)uracil. 2,5-Diamino-6-(5-phospho-D-ribosylamino)pyrimidin-4(3H)-one + H2O <=> 5-Amino-6-(5'-phosphoribosylamino)uracil + Ammonia (R03459, EC 3.5.4.26). Catalysed by diaminohydroxyphosphoribosylaminopyrimidine deaminase / 5-amino-6-(5-phosphoribosylamino)uracil reductase: ribG (SYNPCCP_2330).
3. 5-Amino-6-(5'-phosphoribosylamino)uracil <=> 5-Amino-6-(5'-phospho-D-ribitylamino)uracil. 5-Amino-6-(5'-phospho-D-ribitylamino)uracil + NADP+ <=> 5-Amino-6-(5'-phosphoribosylamino)uracil + NADPH + H+ (R03458, EC 1.1.1.193). Catalysed by diaminohydroxyphosphoribosylaminopyrimidine deaminase / 5-amino-6-(5-phosphoribosylamino)uracil reductase: ribG.
4. 5-Amino-6-(5'-phospho-D-ribitylamino)uracil <=> 5-Amino-6-(1-D-ribitylamino)uracil. Reaction R07280. No gene is listed for this step.
5. New starting compound: D-Ribulose 5-phosphate <=> L-3,4-Dihydroxybutan-2-one 4-phosphate. D-Ribulose 5-phosphate <=> L-3,4-Dihydroxybutan-2-one 4-phosphate + Formate (R07281, EC 4.1.99.12). Catalysed by 3,4-dihydroxy 2-butanone 4-phosphate synthase / GTP cyclohydrolase II: ribA.
6. 5-Amino-6-(1-D-ribitylamino)uracil + L-3,4-Dihydroxybutan-2-one 4-phosphate <=> 6,7-Dimethyl-8-(D-ribityl)lumazine. 5-Amino-6-(1-D-ribitylamino)uracil + L-3,4-Dihydroxybutan-2-one 4-phosphate <=> 6,7-Dimethyl-8-(D-ribityl)lumazine + 2 H2O + Orthophosphate (R04457, EC 2.5.1.78). Catalysed by 6,7-dimethyl-8-ribityllumazine synthase: ribH (SYNPCCP_0992).
7. 6,7-Dimethyl-8-(D-ribityl)lumazine <=> Riboflavin. 2 6,7-Dimethyl-8-(D-ribityl)lumazine <=> Riboflavin + 5-Amino-6-(1-D-ribitylamino)uracil (R00066, EC 2.5.1.9). Catalysed by riboflavin synthase: ribC (SYNPCCP_2062).
8. Riboflavin <=> FMN. ATP + Riboflavin <=> ADP + FMN (R00549, EC 2.7.1.26). Catalysed by riboflavin kinase / FMN adenylyltransferase: ribF (SYNPCCP_1119).
9. FMN <=> FAD. ATP + FMN <=> Diphosphate + FAD (R00161, EC 2.7.7.2). Catalysed by riboflavin kinase / FMN adenylyltransferase: ribF.

## Reaction sequence 53 (genes listed for only part of it)
1. Malonyl-[acyl-carrier protein] <=> Malonyl-[acp] methyl ester. Reaction R09543. No gene is listed for this step.
2. Malonyl-[acp] methyl ester <=> 3-Ketoglutaryl-[acp] methyl ester. Malonyl-[acp] methyl ester + Malonyl-[acyl-carrier protein] <=> 3-Ketoglutaryl-[acp] methyl ester + CO2 + Acyl-carrier protein (R10115, EC 2.3.1.179). Catalysed by 3-oxoacyl-[acyl-carrier-protein] synthase II: fabF.
3. 3-Ketoglutaryl-[acp] methyl ester <=> 3-Hydroxyglutaryl-[acp] methyl ester. 3-Ketoglutaryl-[acp] methyl ester + NADPH + H+ <=> 3-Hydroxyglutaryl-[acp] methyl ester + NADP+ (R10116, EC 1.1.1.100). Catalysed by 3-oxoacyl-[acyl-carrier protein] reductase: fabG.
4. 3-Hydroxyglutaryl-[acp] methyl ester <=> Enoylglutaryl-[acp] methyl ester. 3-Hydroxyglutaryl-[acp] methyl ester <=> Enoylglutaryl-[acp] methyl ester + H2O (R10117, EC 4.2.1.59). Catalysed by 3-hydroxyacyl-[acyl-carrier-protein] dehydratase: fabZ.
5. Enoylglutaryl-[acp] methyl ester <=> Glutaryl-[acp] methyl ester. Enoylglutaryl-[acp] methyl ester + NADPH + H+ <=> Glutaryl-[acp] methyl ester + NADP+ (R10118, EC 1.3.1.10). Catalysed by enoyl-[acyl-carrier protein] reductase I: envM.
6. Glutaryl-[acp] methyl ester <=> 3-Ketopimeloyl-[acp] methyl ester. Glutaryl-[acp] methyl ester + Malonyl-[acyl-carrier protein] <=> 3-Ketopimeloyl-[acp] methyl ester + CO2 + Acyl-carrier protein (R10119, EC 2.3.1.179). Catalysed by 3-oxoacyl-[acyl-carrier-protein] synthase II: fabF.
7. 3-Ketopimeloyl-[acp] methyl ester <=> 3-Hydroxypimeloyl-[acp] methyl ester. 3-Ketopimeloyl-[acp] methyl ester + NADPH + H+ <=> 3-Hydroxypimeloyl-[acp] methyl ester + NADP+ (R10120, EC 1.1.1.100). Catalysed by 3-oxoacyl-[acyl-carrier protein] reductase: fabG.
8. 3-Hydroxypimeloyl-[acp] methyl ester <=> Enoylpimeloyl-[acp] methyl ester. 3-Hydroxypimeloyl-[acp] methyl ester <=> Enoylpimeloyl-[acp] methyl ester + H2O (R10121, EC 4.2.1.59). Catalysed by 3-hydroxyacyl-[acyl-carrier-protein] dehydratase: fabZ.
9. Enoylpimeloyl-[acp] methyl ester <=> Pimeloyl-[acyl-carrier protein] methyl ester. Enoylpimeloyl-[acp] methyl ester + NADPH + H+ <=> Pimeloyl-[acyl-carrier protein] methyl ester + NADP+ (R10122, EC 1.3.1.10). Catalysed by enoyl-[acyl-carrier protein] reductase I: envM.
10. Pimeloyl-[acyl-carrier protein] methyl ester <=> Pimeloyl-[acyl-carrier protein]. Reaction R09725. No gene is listed for this step.

## Reaction sequence 54
1. L-Glutamine <=> Carbamoyl phosphate. Reaction R00575 (slr1616, carB, carA), as in step 2 of reaction sequence 18.
2. Carbamoyl phosphate <=> N-Carbamoyl-L-aspartate. Carbamoyl phosphate + L-Aspartate <=> Orthophosphate + N-Carbamoyl-L-aspartate (R01397, EC 2.1.3.2). Catalysed by aspartate carbamoyltransferase catalytic subunit: pyrB (SYNPCCP_1676).
3. N-Carbamoyl-L-aspartate <=> (S)-Dihydroorotate. (S)-Dihydroorotate + H2O <=> N-Carbamoyl-L-aspartate (R01993, EC 3.5.2.3). Catalysed by dihydroorotase: pyrC (SYNPCCP_0375), pyrC (SYNPCCP_1966).
4. (S)-Dihydroorotate <=> Orotate. (S)-Dihydroorotate + Fumarate <=> Orotate + Succinate (R01867, EC 1.3.98.1). Catalysed by dihydroorotate dehydrogenase (fumarate): sll0744 (SYNPCCP_2806). Alternatively: (S)-Dihydroorotate + Quinone <=> Orotate + Hydroquinone (R01868, EC 1.3.5.2). Catalysed by dihydroorotate dehydrogenase: pyrD (SYNPCCP_2921).
5. Orotate + 5-Phospho-alpha-D-ribose 1-diphosphate <=> Orotidine 5'-phosphate. Orotidine 5'-phosphate + Diphosphate <=> Orotate + 5-Phospho-alpha-D-ribose 1-diphosphate (R01870, EC 2.4.2.10). Catalysed by orotate phosphoribosyltransferase: umpS (SYNPCCP_2112).
6. Orotidine 5'-phosphate <=> UMP. Orotidine 5'-phosphate <=> UMP + CO2 (R00965, EC 4.1.1.23). Catalysed by orotidine-5'-phosphate decarboxylase: pyrF (SYNPCCP_1236).

## Reaction sequence 55 (genes listed for only part of it)
1. Phosphoenolpyruvate + D-Erythrose 4-phosphate <=> 2-Dehydro-3-deoxy-D-arabino-heptonate 7-phosphate. Phosphoenolpyruvate + D-Erythrose 4-phosphate + H2O <=> 2-Dehydro-3-deoxy-D-arabino-heptonate 7-phosphate + Orthophosphate (R01826, EC 2.5.1.54). Catalysed by 3-deoxy-7-phosphoheptulonate synthase: ccmA (SYNPCCP_0304).
2. 2-Dehydro-3-deoxy-D-arabino-heptonate 7-phosphate <=> 3-Dehydroquinate. 2-Dehydro-3-deoxy-D-arabino-heptonate 7-phosphate <=> 3-Dehydroquinate + Orthophosphate (R03083, EC 4.2.3.4). Catalysed by 3-dehydroquinate synthase: aroB (SYNPCCP_1492).
3. 3-Dehydroquinate <=> 3-Dehydroshikimate. 3-Dehydroquinate <=> 3-Dehydroshikimate + H2O (R03084, EC 4.2.1.10). Catalysed by 3-dehydroquinate dehydratase II: aroQ (SYNPCCP_0823).
4. 3-Dehydroshikimate <=> Shikimate. Reaction R02413. No gene is listed for this step.
5. Shikimate <=> Shikimate 3-phosphate. ATP + Shikimate <=> ADP + Shikimate 3-phosphate (R02412, EC 2.7.1.71). Catalysed by shikimate kinase: aroK (SYNPCCP_0235).
6. Shikimate 3-phosphate <=> 5-O-(1-Carboxyvinyl)-3-phosphoshikimate. Phosphoenolpyruvate + Shikimate 3-phosphate <=> Orthophosphate + 5-O-(1-Carboxyvinyl)-3-phosphoshikimate (R03460, EC 2.5.1.19). Catalysed by 3-phosphoshikimate 1-carboxyvinyltransferase: aroA (SYNPCCP_1904).
7. 5-O-(1-Carboxyvinyl)-3-phosphoshikimate <=> Chorismate. 5-O-(1-Carboxyvinyl)-3-phosphoshikimate <=> Chorismate + Orthophosphate (R01714, EC 4.2.3.5). Catalysed by chorismate synthase: aroC (SYNPCCP_0840).

## Reaction sequence 56 (genes listed for only part of it)
1. UDP <=> dUDP. Reaction R02018 (nrdA, slr0591), as in step 7 of reaction sequence 12.
2. dUDP <=> dUTP. Reaction R02331 (ndkR), as in step 8 of reaction sequence 12.
3. dUTP <=> dUMP. Reaction R02100. No gene is listed for this step.
4. dUMP <=> dTMP. 5,10-Methylenetetrahydrofolate + dUMP + NADPH + H+ <=> Tetrahydrofolate + dTMP + NADP+ (R06613, EC 2.1.1.148). Catalysed by thymidylate synthase (FAD): dgt (SYNPCCP_0498).
5. dTMP <=> dTDP. ATP + dTMP <=> ADP + dTDP (R02094, EC 2.7.4.9). Catalysed by dTMP kinase: slr0379 (SYNPCCP_2133).
6. dTDP <=> dTTP. ATP + dTDP <=> ADP + dTTP (R02093, EC 2.7.4.6). Catalysed by nucleoside-diphosphate kinase: ndkR.

## Reaction sequence 57 (genes listed for only part of it)
1. Oxaloacetate + Propanoyl-CoA <=> 2-Methylcitrate. 2-Methylcitrate + CoA <=> Propanoyl-CoA + Oxaloacetate + H2O (R00931, EC 2.3.3.5). Catalysed by 2-methylcitrate synthase: gltA.
2. 2-Methylcitrate <=> 2-Methyl-trans-aconitate. Reaction R11263. No gene is listed for this step.
3. 2-Methyl-trans-aconitate <=> (Z)-But-2-ene-1,2,3-tricarboxylate. Reaction R11264. No gene is listed for this step.
4. (Z)-But-2-ene-1,2,3-tricarboxylate <=> (2S,3R)-3-Hydroxybutane-1,2,3-tricarboxylate. (2S,3R)-3-Hydroxybutane-1,2,3-tricarboxylate <=> (Z)-But-2-ene-1,2,3-tricarboxylate + H2O (R04425, EC 4.2.1.99). Catalysed by aconitate hydratase 2 / 2-methylisocitrate dehydratase: slr0665.
5. (2S,3R)-3-Hydroxybutane-1,2,3-tricarboxylate <=> Succinate. Reaction R00409. No gene is listed for this step.
6. Succinate <=> Fumarate. Reaction R02164 (frdA, sdhB, hdrB), as in step 8 of reaction sequence 45.
7. Fumarate <=> (S)-Malate. Reaction R01082 (fumC), as in step 9 of reaction sequence 45.
8. (S)-Malate <=> Oxaloacetate. Reaction R00342 (citH), as in step 2 of reaction sequence 43.

## Reaction sequence 58 (genes listed for only part of it)
1. L-Valine <=> 3-Methyl-2-oxobutanoic acid. Reaction R01214 (ilvE), as in step 5 of reaction sequence 6.
2. 3-Methyl-2-oxobutanoic acid <=> 2-Dehydropantoate. 5,10-Methylenetetrahydrofolate + 3-Methyl-2-oxobutanoic acid + H2O <=> Tetrahydrofolate + 2-Dehydropantoate (R01226, EC 2.1.2.11). Catalysed by 3-methyl-2-oxobutanoate hydroxymethyltransferase: panB (SYNPCCP_2848).
3. 2-Dehydropantoate <=> (R)-Pantoate. Reaction R02472. No gene is listed for this step.
4. New starting compound: L-Aspartate <=> beta-Alanine. L-Aspartate <=> beta-Alanine + CO2 (R00489, EC 4.1.1.11, 4.1.1.15). Catalysed by aspartate 1-decarboxylase: panD (SYNPCCP_2504); glutamate decarboxylase: gad (SYNPCCP_0488).
5. (R)-Pantoate + beta-Alanine <=> Pantothenate. ATP + (R)-Pantoate + beta-Alanine <=> AMP + Diphosphate + Pantothenate (R02473, EC 6.3.2.1). Catalysed by pantoate ligase / CMP/dCMP kinase: panC_kcy (SYNPCCP_1589).

## Reaction sequence 59 (genes listed for only part of it)
1. GTP <=> (8S)-3',8-Cyclo-7,8-dihydroguanosine 5'-triphosphate. GTP + S-Adenosyl-L-methionine + Reduced acceptor <=> (8S)-3',8-Cyclo-7,8-dihydroguanosine 5'-triphosphate + 5'-Deoxyadenosine + L-Methionine + Acceptor (R09394, EC 4.1.99.22). Catalysed by GTP 3',8-cyclase: moaA (SYNPCCP_2486).
2. (8S)-3',8-Cyclo-7,8-dihydroguanosine 5'-triphosphate <=> Precursor Z. (8S)-3',8-Cyclo-7,8-dihydroguanosine 5'-triphosphate + H2O <=> Precursor Z + Diphosphate (R11372, EC 4.6.1.17). Catalysed by cyclic pyranopterin monophosphate synthase: moaC (SYNPCCP_2487).
3. Precursor Z <=> Molybdopterin. Precursor Z + 2 Thiocarboxy-[sulfur-carrier protein] <=> Molybdopterin + 2 Sulfur-carrier protein (R09395, EC 2.8.1.12). Catalysed by molybdopterin synthase catalytic subunit: moaE (SYNPCCP_2489).
4. Molybdopterin <=> Adenylated molybdopterin. Reaction R09726. No gene is listed for this step.
5. Adenylated molybdopterin <=> Molybdoenzyme molybdenum cofactor. Adenylated molybdopterin + Molybdate <=> Molybdoenzyme molybdenum cofactor + AMP + H2O (R09735, EC 2.10.1.1). Catalysed by molybdopterin molybdotransferase: moeA (SYNPCCP_2485).

## Reaction sequence 60 (genes listed for only part of it)
1. AMP <=> IMP. Reaction R00181. No gene is listed for this step.
2. IMP <=> Inosine. IMP + H2O <=> Inosine + Orthophosphate (R01126, EC 3.1.3.5). Catalysed by 5'/3'-nucleotidase: surE (SYNPCCP_0905), surE (SYNPCCP_3120); 5'-nucleotidase / UDP-sugar diphosphatase: slr0306 (SYNPCCP_2708).
3. From the substrate of step 1: AMP <=> Adenosine. AMP + H2O <=> Adenosine + Orthophosphate (R00183, EC 3.1.3.5). Catalysed by 5'/3'-nucleotidase: surE; 5'-nucleotidase / UDP-sugar diphosphatase: slr0306.
4. Adenosine <=> Inosine. Adenosine + H2O <=> Inosine + Ammonia (R01560, EC 3.5.4.4). Catalysed by purine-nucleoside/S-methyl-5'-thioadenosine phosphorylase / adenosine deaminase: slr1573 (SYNPCCP_3008).
5. Inosine <=> Hypoxanthine. Inosine + Orthophosphate <=> Hypoxanthine + alpha-D-Ribose 1-phosphate (R01863, EC 2.4.2.1). Catalysed by purine-nucleoside/S-methyl-5'-thioadenosine phosphorylase / adenosine deaminase: slr1573.
6. Hypoxanthine <=> Xanthine. Reaction R01768 or R01769. No gene is listed for this step.
7. Xanthine <=> Urate. Reaction R02103 or R02107. No gene is listed for this step.

## Reaction sequence 61
1. Chorismate <=> Prephenate (R01715, EC 5.4.99.5). Catalysed by chorismate mutase: aroH (SYNPCCP_2664).
2. Prephenate <=> Phenylpyruvate. Prephenate <=> Phenylpyruvate + H2O + CO2 (R01373, EC 4.2.1.51). Catalysed by prephenate dehydratase: pheA (SYNPCCP_0247).
3. Phenylpyruvate <=> L-Phenylalanine. L-Phenylalanine + 2-Oxoglutarate <=> Phenylpyruvate + L-Glutamate (R00694, EC 2.6.1.1, 2.6.1.9). Catalysed by aspartate aminotransferase: aspC (SYNPCCP_2295); histidinol-phosphate aminotransferase: hisC.

## Reaction sequence 62 (genes listed for only part of it)
1. L-Glutamate <=> 4-Aminobutanoate. L-Glutamate <=> 4-Aminobutanoate + CO2 (R00261, EC 4.1.1.15). Catalysed by glutamate decarboxylase: gad.
2. 4-Aminobutanoate <=> Succinate semialdehyde. Reaction R01648 or R10178. No gene is listed for this step.
3. Succinate semialdehyde <=> Succinate. Succinate semialdehyde + NAD+ + H2O <=> Succinate + NADH + H+ (R00713, EC 1.2.1.16). Catalysed by succinate-semialdehyde dehydrogenase / glutarate-semialdehyde dehydrogenase: gabD (SYNPCCP_2124). Alternatively: Succinate semialdehyde + NADP+ + H2O <=> Succinate + NADPH + H+ (R00714, EC 1.2.1.16, 1.2.1.79). Catalysed by succinate-semialdehyde dehydrogenase / glutarate-semialdehyde dehydrogenase: gabD.

## Reaction sequence 63 (genes listed for only part of it)
1. L-Methionine <=> S-Adenosyl-L-methionine. Orthophosphate + Diphosphate + S-Adenosyl-L-methionine <=> ATP + L-Methionine + H2O (R00177, EC 2.5.1.6). Catalysed by S-adenosylmethionine synthetase: metX (SYNPCCP_0311).
2. S-Adenosyl-L-methionine <=> S-Adenosyl-L-homocysteine. S-Adenosyl-L-methionine + DNA cytosine <=> S-Adenosyl-L-homocysteine + 5-Methylcytosine in DNA (R04858, EC 2.1.1.37). Catalysed by DNA (cytosine-5)-methyltransferase 1: slr0214 (SYNPCCP_2244).
3. S-Adenosyl-L-homocysteine <=> L-Homocysteine. S-Adenosyl-L-homocysteine + H2O <=> Adenosine + L-Homocysteine (R00192, EC 3.13.2.1). Catalysed by adenosylhomocysteinase: ahcY (SYNPCCP_1503).
4. L-Serine + L-Homocysteine <=> L-Cystathionine. Reaction R01290. No gene is listed for this step.

## Reaction sequence 64 (genes listed for only part of it)
1. Tetrahydrofolate <=> 5,10-Methylenetetrahydrofolate. 5,10-Methylenetetrahydrofolate + Glycine + H2O <=> Tetrahydrofolate + L-Serine (R00945, EC 2.1.2.1). Catalysed by glycine hydroxymethyltransferase: gylA (SYNPCCP_0549).
2. 5,10-Methylenetetrahydrofolate <=> 5,10-Methenyltetrahydrofolate. 5,10-Methylenetetrahydrofolate + NADP+ <=> 5,10-Methenyltetrahydrofolate + NADPH (R01220, EC 1.5.1.5). Catalysed by methylenetetrahydrofolate dehydrogenase (NADP+) / methenyltetrahydrofolate cyclohydrolase: folD (SYNPCCP_2173).
3. 5,10-Methenyltetrahydrofolate <=> 10-Formyltetrahydrofolate. 5,10-Methenyltetrahydrofolate + H2O <=> 10-Formyltetrahydrofolate + H+ (R01655, EC 3.5.4.9). Catalysed by methylenetetrahydrofolate dehydrogenase (NADP+) / methenyltetrahydrofolate cyclohydrolase: folD.
4. 10-Formyltetrahydrofolate <=> Tetrahydrofolate. Reaction R00943. No gene is listed for this step.

## Reaction sequence 65 (genes listed for only part of it)
1. Pyruvate <=> (R)-2-Methylmalate. Reaction R07399. No gene is listed for this step.
2. (R)-2-Methylmalate <=> 2-Methylmaleate. (R)-2-Methylmalate <=> 2-Methylmaleate + H2O (R03896, EC 4.2.1.35). Catalysed by 3-isopropylmalate/(R)-2-methylmalate dehydratase large subunit: leuC; 3-isopropylmalate/(R)-2-methylmalate dehydratase small subunit: leuD.
3. 2-Methylmaleate <=> D-erythro-3-Methylmalate. 2-Methylmaleate + H2O <=> D-erythro-3-Methylmalate (R03898, EC 4.2.1.35). Catalysed by 3-isopropylmalate/(R)-2-methylmalate dehydratase large subunit: leuC; 3-isopropylmalate/(R)-2-methylmalate dehydratase small subunit: leuD.
4. D-erythro-3-Methylmalate <=> 2-Oxobutanoate. 2-Oxobutanoate + CO2 + NADH + H+ <=> D-erythro-3-Methylmalate + NAD+ (R00994, EC 1.1.1.85). Catalysed by 3-isopropylmalate dehydrogenase: leuB.

## Reaction sequence 66 (genes listed for only part of it)
1. GMP <=> Guanosine. GMP + H2O <=> Guanosine + Orthophosphate (R01227, EC 3.1.3.5). Catalysed by 5'/3'-nucleotidase: surE; 5'-nucleotidase / UDP-sugar diphosphatase: slr0306.
2. Guanosine <=> Guanine. Guanosine + Orthophosphate <=> Guanine + alpha-D-Ribose 1-phosphate (R02147, EC 2.4.2.1). Catalysed by purine-nucleoside/S-methyl-5'-thioadenosine phosphorylase / adenosine deaminase: slr1573.
3. Guanine <=> Xanthine. Guanine + H2O <=> Xanthine + Ammonia (R01676, EC 3.5.4.3). Catalysed by guanine deaminase: sll0051 (SYNPCCP_2335).
4. Xanthine <=> Urate. Reaction R02103 or R02107. No gene is listed for this step.

## Reaction sequence 67 (genes listed for only part of it)
1. Glycine + NAD+ <=> ADP-5-ethyl-4-methylthiazole-2-carboxylate. Reaction R12026. No gene is listed for this step.
2. ADP-5-ethyl-4-methylthiazole-2-carboxylate <=> 2-(2-Carboxy-4-methylthiazol-5-yl)ethyl phosphate. Reaction R10711. No gene is listed for this step.
3. New starting compound: Aminoimidazole ribotide <=> 4-Amino-2-methyl-5-(phosphooxymethyl)pyrimidine. Aminoimidazole ribotide + S-Adenosyl-L-methionine <=> 4-Amino-2-methyl-5-(phosphooxymethyl)pyrimidine + 5'-Deoxyadenosine + L-Methionine + Formate + CO (R03472, EC 4.1.99.17). Catalysed by phosphomethylpyrimidine synthase: thiC (SYNPCCP_2692).
4. 4-Amino-2-methyl-5-(phosphooxymethyl)pyrimidine <=> 4-Amino-5-hydroxymethyl-2-methylpyrimidine diphosphate. Reaction R04509. No gene is listed for this step.
5. 4-Amino-5-hydroxymethyl-2-methylpyrimidine diphosphate + 2-(2-Carboxy-4-methylthiazol-5-yl)ethyl phosphate <=> Thiamin monophosphate. 4-Amino-5-hydroxymethyl-2-methylpyrimidine diphosphate + 2-(2-Carboxy-4-methylthiazol-5-yl)ethyl phosphate <=> Thiamin monophosphate + Diphosphate + CO2 (R10712, EC 2.5.1.3). Catalysed by thiamine-phosphate pyrophosphorylase: thiE (SYNPCCP_0407).
6. Thiamin monophosphate <=> Thiamin diphosphate. ATP + Thiamin monophosphate <=> ADP + Thiamin diphosphate (R00617, EC 2.7.4.16). Catalysed by thiamine-monophosphate kinase: slr1787 (SYNPCCP_0226).

## Reaction sequence 68 (genes listed for only part of it)
1. L-Arginine <=> Agmatine. L-Arginine <=> Agmatine + CO2 (R00566, EC 4.1.1.19). Catalysed by arginine decarboxylase: speA (SYNPCCP_0009), speA (SYNPCCP_2977).
2. Agmatine <=> Putrescine. Agmatine + H2O <=> Putrescine + Urea (R01157, EC 3.5.3.11). Catalysed by agmatinase: sll0228 (SYNPCCP_0134), speB (SYNPCCP_0722).
3. New starting compound: S-Adenosyl-L-methionine <=> S-Adenosylmethioninamine. Reaction R00178. No gene is listed for this step.
4. S-Adenosylmethioninamine + Putrescine <=> Spermidine. Reaction R01920. No gene is listed for this step.

## Reaction sequence 69 (genes listed for only part of it)
1. Triacylglycerol <=> 1,2-Diacyl-sn-glycerol. Triacylglycerol + H2O <=> 1,2-Diacyl-sn-glycerol + Fatty acid (R02250, EC 3.1.1.3). Catalysed by triacylglycerol lipase: sll1969 (SYNPCCP_0828).
2. 1,2-Diacyl-sn-glycerol <=> 1-Acylglycerol. 1,2-Diacyl-sn-glycerol + H2O <=> 1-Acylglycerol + Fatty acid (R02687, EC 3.1.1.3). Catalysed by triacylglycerol lipase: sll1969.
3. 1-Acylglycerol <=> Glycerol. Reaction R01351. No gene is listed for this step.

## Reaction sequence 70 (genes listed for only part of it)
1. sn-Glycerol 3-phosphate <=> 1-Acyl-sn-glycerol 3-phosphate. Reaction R00851. No gene is listed for this step.
2. 1-Acyl-sn-glycerol 3-phosphate <=> Phosphatidate. Phosphatidate + CoA <=> 1-Acyl-sn-glycerol 3-phosphate + Acyl-CoA (R02241, EC 2.3.1.51). Catalysed by 1-acyl-sn-glycerol-3-phosphate acyltransferase: sll1848 (SYNPCCP_2029).
3. Phosphatidate <=> 1,2-Diacyl-sn-glycerol. Reaction R02239. No gene is listed for this step.
4. 1,2-Diacyl-sn-glycerol <=> Triacylglycerol. Triacylglycerol + CoA <=> 1,2-Diacyl-sn-glycerol + Acyl-CoA (R02251, EC 2.3.1.20). Catalysed by diacylglycerol/phytol O-acyltransferase: slr2103 (SYNPCCP_1420).

## Reaction sequence 71
1. Starch <=> D-Glucose 1-phosphate. Starch + Orthophosphate <=> Amylose + D-Glucose 1-phosphate (R02111, EC 2.4.1.1). Catalysed by glycogen phosphorylase: glgP (SYNPCCP_0976), glgP (SYNPCCP_1011); 4-alpha-glucanotransferase: malQ (SYNPCCP_0224).
2. D-Glucose 1-phosphate <=> D-Glucose 6-phosphate (R08639, EC 5.4.2.2). Catalysed by phosphoglucomutase: pgm (SYNPCCP_3051).

## Reaction sequence 72 (genes listed for only part of it)
1. D-Glucose 1-phosphate <=> CDP-glucose. CTP + D-Glucose 1-phosphate <=> Diphosphate + CDP-glucose (R00956, EC 2.7.7.33). Catalysed by glucose-1-phosphate cytidylyltransferase: rfbF (SYNPCCP_0325).
2. CDP-glucose <=> CDP-4-dehydro-6-deoxy-D-glucose. CDP-glucose <=> CDP-4-dehydro-6-deoxy-D-glucose + H2O (R02426, EC 4.2.1.45). Catalysed by CDP-glucose 4,6-dehydratase: rfbG (SYNPCCP_0326).
3. CDP-4-dehydro-6-deoxy-D-glucose <=> CDP-4-dehydro-3,6-dideoxy-D-glucose. Reaction R03391 or R03392. No gene is listed for this step.
4. CDP-4-dehydro-3,6-dideoxy-D-glucose <=> CDP-abequose. Reaction R08711. No gene is listed for this step.

## Reaction sequence 73 (genes listed for only part of it)
1. UDP-glucose <=> UDP-glucuronate. UDP-glucose + H2O + 2 NAD+ <=> UDP-glucuronate + 2 NADH + 2 H+ (R00286, EC 1.1.1.22). Catalysed by UDPglucose 6-dehydrogenase: slr1299 (SYNPCCP_0273).
2. UDP-glucuronate <=> UDP-D-xylose. UDP-glucuronate <=> UDP-D-xylose + CO2 (R01384, EC 4.1.1.35). Catalysed by UDP-glucuronate decarboxylase: rfbB (SYNPCCP_1535).
3. UDP-D-xylose <=> UDP-L-arabinose. Reaction R01473. No gene is listed for this step.

## Further reactions
- 3-Oxohexanoyl-CoA <=> Butanoyl-CoA + Acetyl-CoA. Acetyl-CoA + Butanoyl-CoA <=> CoA + 3-Oxohexanoyl-CoA (R01177, EC 2.3.1.9). Catalysed by acetyl-CoA C-acetyltransferase: thl (SYNPCCP_1305).
- Acetoacetyl-CoA <=> Acetyl-CoA. 2 Acetyl-CoA <=> CoA + Acetoacetyl-CoA (R00238, EC 2.3.1.9). Catalysed by acetyl-CoA C-acetyltransferase: thl.
- trans,trans-Farnesyl diphosphate <=> Presqualene diphosphate. 2 trans,trans-Farnesyl diphosphate <=> Diphosphate + Presqualene diphosphate (R00702, EC 2.5.1.21). Catalysed by farnesyl-diphosphate farnesyltransferase: sll0513 (SYNPCCP_2855).
- Presqualene diphosphate <=> Squalene. Presqualene diphosphate + NADPH + H+ <=> Diphosphate + Squalene + NADP+ (R02872, EC 2.5.1.21). Catalysed by farnesyl-diphosphate farnesyltransferase: sll0513.
- Pyruvate <=> Phosphoenolpyruvate. ATP + Pyruvate + H2O <=> AMP + Phosphoenolpyruvate + Orthophosphate (R00199, EC 2.7.9.2). Catalysed by pyruvate, water dikinase: ppsA (SYNPCCP_2703).
- Acetoacetyl-CoA <=> (R)-3-Hydroxybutanoyl-CoA. (R)-3-Hydroxybutanoyl-CoA + NADP+ <=> Acetoacetyl-CoA + NADPH + H+ (R01977, EC 1.1.1.36). Catalysed by acetoacetyl-CoA reductase: fabG (SYNPCCP_1306).
- 2-Oxoglutarate <=> L-Glutamate. L-Glutamate + NADP+ + H2O <=> 2-Oxoglutarate + Ammonia + NADPH + H+ (R00248, EC 1.4.1.13, 1.4.1.4). Catalysed by glutamate dehydrogenase (NADP+): gdhA (SYNPCCP_2791); glutamate synthase (NADPH) small chain: gltD (SYNPCCP_0201).
- 5'-Methylthioadenosine <=> S-Methyl-5-thio-D-ribose 1-phosphate. 5'-Methylthioadenosine + Orthophosphate <=> Adenine + S-Methyl-5-thio-D-ribose 1-phosphate (R01402, EC 2.4.2.28). Catalysed by 5'-methylthioadenosine phosphorylase: sll0135 (SYNPCCP_1996); purine-nucleoside/S-methyl-5'-thioadenosine phosphorylase / adenosine deaminase: slr1573.
- S-Methyl-5-thio-D-ribose 1-phosphate <=> S-Methyl-5-thio-D-ribulose 1-phosphate (R04420, EC 5.3.1.23). Catalysed by methylthioribose-1-phosphate isomerase: mtnA (SYNPCCP_2028).
- trans-Anhydromevalonate 5-phosphate <=> Isopentenyl phosphate. trans-Anhydromevalonate 5-phosphate <=> Isopentenyl phosphate + CO2 (R12895, EC 4.1.1.126). Catalysed by flavin prenyltransferase: ubiX (SYNPCCP_0182).
- (5S,6S)-6-Amino-5-hydroxycyclohexa-1,3-diene-1-carboxylate <=> (1R,6S)-6-Amino-5-oxocyclohex-2-ene-1-carboxylate (R09707, EC 5.3.3.17). Catalysed by trans-2,3-dihydro-3-hydroxyanthranilate isomerase: slr1019 (SYNPCCP_0576).
- Dolichyl phosphate D-mannose + [Protein]-L-serine <=> (Man)1 (Ser/Thr)1. Dolichyl phosphate D-mannose + [Protein]-L-serine <=> Dolichyl phosphate + G13027 (R07620, EC 2.4.1.109). Catalysed by dolichyl-phosphate-mannose-protein mannosyltransferase: slr1050 (SYNPCCP_0459).
- 5-Oxopentanoate <=> Glutarate. 5-Oxopentanoate + NAD+ + H2O <=> Glutarate + NADH + H+ (R02401, EC 1.2.1.20). Catalysed by succinate-semialdehyde dehydrogenase / glutarate-semialdehyde dehydrogenase: gabD.
- (S)-2-Hydroxyglutarate <=> 2-Oxoglutarate. (S)-2-Hydroxyglutarate + Quinone <=> 2-Oxoglutarate + Hydroquinone (R12217, EC 1.1.5.13). Catalysed by (S)-2-hydroxyglutarate dehydrogenase: sll1495 (SYNPCCP_2992).
- D-Glycerate <=> 2-Phospho-D-glycerate. D-Glycerate + ATP <=> 2-Phospho-D-glycerate + ADP (R08572, EC 2.7.1.165). Catalysed by glycerate 2-kinase: slr1840 (SYNPCCP_0873).
- UDP-N-acetyl-alpha-D-glucosamine <=> UDP-3-O-(3-hydroxytetradecanoyl)-N-acetylglucosamine. (3R)-3-Hydroxytetradecanoyl-[acyl-carrier protein] + UDP-N-acetyl-alpha-D-glucosamine <=> Acyl-carrier protein + UDP-3-O-(3-hydroxytetradecanoyl)-N-acetylglucosamine (R04567, EC 2.3.1.129). Catalysed by UDP-N-acetylglucosamine acyltransferase: lpxA (SYNPCCP_2426).
- UDP-3-O-(3-hydroxytetradecanoyl)-N-acetylglucosamine <=> UDP-3-O-(3-hydroxytetradecanoyl)-D-glucosamine. UDP-3-O-(3-hydroxytetradecanoyl)-N-acetylglucosamine + H2O <=> UDP-3-O-(3-hydroxytetradecanoyl)-D-glucosamine + Acetate (R04587, EC 3.5.1.108). Catalysed by UDP-3-O-[3-hydroxymyristoyl] N-acetylglucosamine deacetylase: lpxC (SYNPCCP_0431).

Name of this pathway: Metabolic pathways - Synechocystis sp. PCC 6803 PCC-P
KEGG pathway syq01100
